A KEGG organism pathway
Organism: Helicobacter pylori Shi112 (Prokaryotes > Bacteria > Campylobacterota > Helicobacter)
The steps and any description are KEGG's general ones. This genome's genes are matched to them by orthology.

## Reactions
* O-Phospho-4-hydroxy-L-threonine => 2-Amino-3-oxo-4-phosphonooxybutyrate. O-Phospho-4-hydroxy-L-threonine + NAD+ <=> 2-Amino-3-oxo-4-phosphonooxybutyrate + NADH + H+ (R05681, EC 1.1.1.262). Catalysed by 4-hydroxythreonine-4-phosphate dehydrogenase: pdxA (HPSH112_08145).
* 2-Amino-3-oxo-4-phosphonooxybutyrate => 3-Amino-2-oxopropyl phosphate. 2-Amino-3-oxo-4-phosphonooxybutyrate <=> 3-Amino-2-oxopropyl phosphate + CO2 (R07406, EC 1.1.1.262). Catalysed by 4-hydroxythreonine-4-phosphate dehydrogenase: pdxA.
* 3-Amino-2-oxopropyl phosphate => Pyridoxine phosphate. 3-Amino-2-oxopropyl phosphate + 1-Deoxy-D-xylulose 5-phosphate <=> Pyridoxine phosphate + Orthophosphate + 2 H2O (R05838, EC 2.6.99.2). Catalysed by pyridoxine 5-phosphate synthase: HPSH112_08140.
* O-Phospho-4-hydroxy-L-threonine => 4-Hydroxy-L-threonine. O-Phospho-4-hydroxy-L-threonine + H2O <=> 4-Hydroxy-L-threonine + Orthophosphate (R05086, EC 4.2.3.1). Catalysed by threonine synthase: HPSH112_00470.

Name of this pathway: Vitamin B6 metabolism - Helicobacter pylori Shi112
KEGG pathway hhp00750
Class: Metabolism > Metabolism of cofactors and vitamins
